Path2Models BMID000000142122: Glyoxylate and dicarboxylate metabolism
Organism: Desulfurococcus fermentans DSM 16532
7 reactions and 8 genes.
The model assigns no subsystems; reactions are grouped by the KEGG pathway of their KEGG reaction, so a group may be only a fragment of its pathway. Arrows are two-way because the pipeline did not curate directions.

- CoA + acetoacetyl-CoA(4-) <=> 2 acetyl-CoA(4-) in the intracellular. Acetyl-CoA:acetyl-CoA C-acetyltransferase (EC 2.3.1.16, 2.3.1.9), encoded by DESFE_RS04200.
- H(+) + L-glutamine zwitterion + ADP + phosphate <=> NH4(+) + ATP + L-glutamate in the intracellular. L-Glutamate:ammonia ligase (ADP-forming) (EC 6.3.1.2), encoded by DESFE_RS00515.
- glycine + (6S)-5,6,7,8-tetrahydrofolate + NAD(+) <=> NADH(2-) + CO(2) + NH4(+) + (6R)-5,10-methylenetetrahydrofolate in the intracellular. glycine synthase (EC 1.4.4.2, 1.8.1.4, 2.1.2.10), encoded by gcvH or gcvT.
- (6R)-5,10-methylenetetrahydrofolate + H2O + glycine <=> L-serine + (6S)-5,6,7,8-tetrahydrofolate in the intracellular. 5,10-Methylenetetrahydrofolate:glycine hydroxymethyltransferase (EC 2.1.2.1), encoded by glyA or gcvT.
- L-serine + glyoxylate <=> glycine + 3-hydroxypyruvate in the intracellular. L-Serine:glyoxylate aminotransferase (EC 2.6.1.45), encoded by glyA.
- 2 H(+) + 3-phospho-D-glycerate + 2-phosphonatoglycolate(3-) <=> D-ribulose 1,5-bisphosphate(4-) + dioxygen in the intracellular. D-Ribulose 1,5-bisphosphate oxygenase (EC 4.1.1.-, 4.1.1.39), encoded by rbcL.
- H2O + 2-phosphonatoglycolate(3-) <=> glycolate + phosphate in the intracellular. 2-Phosphoglycolate phosphohydrolase (EC 3.1.3.18), encoded by DESFE_RS00680 or DESFE_RS05635.

Genes: DESFE_RS04200, DESFE_RS00515, glyA, gcvT, rbcL, DESFE_RS00680, DESFE_RS05635, gcvH